Aflatoxin biosynthesis in Escherichia coli O104:H4 (strain 2011C-3493)
Subsystem of Path2Models BMID000000142093, a genome-scale metabolic model of Escherichia coli O104:H4 (strain 2011C-3493). It holds 1 reaction and 4 genes.
The model assigns no subsystems; reactions are grouped by the KEGG pathway of their KEGG reaction, so a group may be only a fragment of its pathway. Arrows are two-way because the pipeline did not curate directions.

1. Acetyl-CoA:carbon-dioxide ligase (ADP-forming), EC 6.4.1.2
   H(+) + malonyl-CoA(5-) + ADP + phosphate ⇌ acetyl-CoA(4-) + ATP + bicarbonate  (intracellular)
   Genes: O3K_02685 or O3K_02690 or O3K_07915 or O3K_20645